Selenoamino acid metabolism in Acinetobacter baumannii strain 509173.8
Subsystem of iCN718 strain model 509173.8, a genome-scale metabolic model of Acinetobacter baumannii strain 509173.8. It holds 7 reactions and 8 genes.

1. Selenocystathionine L-homocysteine-lyase (deaminating), cytosol (SELCYSTL), EC 4.4.1.8
   H2O + Selenocystathionine -> H+ + Ammonium + Pyruvate + Selenohomocysteine  (cytosol)
   Genes: ABAYE0405

2. Se-Adenosylselenohomocysteine hydrolase (SEAHCYSHYD_1), EC 3.3.1.1
   H2O + Se-Adenosylselenohomocysteine <-> Adenosine + H+ + Selenohomocysteine  (cytosol)
   Genes: ABAYE1142

3. Se-Adenosylselenohomocysteine hydrolase (SEAHCYSHYD), EC 3.3.1.1
   H2O + Se-Adenosylselenohomocysteine -> Adenosine + Selenohomocysteine  (cytosol)

4. Selenomethionine adenosyltransferase (SELMETAT), EC 2.5.1.6
   ATP C10H12N5O13P3 + H2O + Selenomethionine -> Phosphate + Diphosphate + Se-Adenosylselenomethionine  (cytosol)
   Genes: ABAYE2118

5. Selenate adenylyltransferase (SELADT), EC 2.7.7.4
   ATP C10H12N5O13P3 + H+ + Selenate <-> Adenylylselenate + Diphosphate  (cytosol)
   Genes: ABAYE2790 and ABAYE2791

6. O3-Acetyl-L-serine acetate-lyase (adding hydrogen sulfide), cytosol (ACSERL), EC 2.5.1.47
   O-Acetyl-L-serine + Selenide -> Acetate + 2 H+ + Selenocysteine  (cytosol)
   Genes: ABAYE3184 or ABAYE3696

7. Selenocysteine lyase (nadph) (SELCYSLY3)
   NADPH + Selenocysteine <-> L-Alanine + NADP+ + Selenide  (cytosol)
   Genes: ABAYE2250